Two-component system - Achromobacter sp. PD1
KEGG pathway acpd02020
Organism: Achromobacter sp. PD1 (Prokaryotes > Bacteria > Betaproteobacteria > Achromobacter)
The steps and any description are KEGG's general ones. This genome's genes are matched to them by orthology.
Only part of this genome's gene assignments is listed here.
Class: Environmental Information Processing > Signal transduction

Two-component signal transduction systems enable bacteria to sense, respond, and adapt to changes in their environment or in their intracellular state. Each two-component system consists of a sensor protein-histidine kinase (HK) and a response regulator (RR). In the prototypical two-component pathway, the sensor HK phosphorylates its own conserved His residue in response to a signal(s) in the environment. Subsequently, the phosphoryl group of HK is transferred onto a specific Asp residue on the RR. The activated RR can then effect changes in cellular physiology, often by regulating gene expression. Two-component pathways thus often enable cells to sense and respond to stimuli by inducing changes in transcription.

Interactions and regulation (reference wiring, genes placed by orthology)
Orthophosphate is linked to phoR (relation type not given).
phoR activates phoB by phosphorylation.
Nitrogen is linked to glnL and ACM1PE_30940 [ntrY] (relation type not given).
glnL activates ntrC by phosphorylation.

Genes
narH (ACM1PE_11025): nitrate reductase / nitrite oxidoreductase, beta subunit [K00371; EC 1.7.5.1, 1.7.99.-]
narI (ACM1PE_11035): nitrate reductase gamma subunit [K00374; EC 1.7.5.1, 1.7.99.-]
ccoN (ACM1PE_17605): cytochrome c oxidase cbb3-type subunit I [K00404; EC 7.1.1.9]
petA (ACM1PE_28175): ubiquinol-cytochrome c reductase iron-sulfur subunit [K00411; EC 7.1.1.8]
cydX (ACM1PE_30770): cytochrome bd-I ubiquinol oxidase subunit X [K00424; EC 7.1.1.7]
ampC (ACM1PE_17325): beta-lactamase class C [K01467; EC 3.5.2.6]
pstS (ACM1PE_20660): phosphate transport system substrate-binding protein [K02040]
dnaA (ACM1PE_28940): chromosomal replication initiator protein [K02313]
motA (ACM1PE_09795): chemotaxis protein MotA [K02556]
cheA (ACM1PE_09810): two-component system, chemotaxis family, sensor kinase CheA [K03407; EC 2.7.13.3]
phoR (ACM1PE_26515): two-component system, OmpR family, phosphate regulon sensor histidine kinase PhoR [K07636; EC 2.7.13.3]
phoB (ACM1PE_26510): two-component system, OmpR family, phosphate regulon response regulator PhoB [K07657]
ACM1PE_26520: heavy metal response regulator transcription factor [K07665]
glnL (ACM1PE_12460): two-component system, NtrC family, nitrogen regulation sensor histidine kinase GlnL [K07708; EC 2.7.13.3]
ntrC (ACM1PE_12455): two-component system, NtrC family, nitrogen regulation response regulator GlnG [K07712]
ACM1PE_29070: tripartite tricarboxylate transporter permease [K07793]
ACM1PE_32990: tripartite tricarboxylate transporter TctB family protein [K07794]
ACM1PE_08255: TRAP transporter large permease [K11690]
ACM1PE_30940: ATP-binding protein [K13598; EC 2.7.13.3]
ACM1PE_04025: sigma-70 family RNA polymerase sigma factor [K23514]
ACM1PE_22020: sigma-70 family RNA polymerase sigma factor [K23514]
ACM1PE_32015: sigma-70 family RNA polymerase sigma factor [K23514]
